# Cardiolipin Biosynthesis CL(i-12:0/i-18:0/i-16:0/a-25:0) (SMP0053186, PW054094)

Organism: Homo sapiens
Category: Disease

## Reactions and transport
1. NADH + Dihydroxyacetone phosphate + Hydrogen Ion => NAD + Glycerol 3-phosphate; enzyme: Glycerol-3-phosphate dehydrogenase [NAD(+)], cytoplasmic (GPD1)
2. Isododecanoyl-CoA + Glycerol 3-phosphate => Coenzyme A + LPA(i-12:0/0:0); enzyme: Glycerol-3-phosphate acyltransferase 1, mitochondrial (GPAM)
3. LPA(i-12:0/0:0) + Isooctadecanoyl-CoA => Coenzyme A + PA(i-12:0/i-18:0); enzyme: 1-acyl-sn-glycerol-3-phosphate acyltransferase epsilon (AGPAT5)
4. Cytidine triphosphate + PA(i-12:0/i-18:0) => CDP-DG(i-12:0/i-18:0) + Pyrophosphate; enzyme: Phosphatidate cytidylyltransferase 2 (CDS2); EC 2.7.7.41
5. CDP-DG(i-12:0/i-18:0) + Glycerol 3-phosphate => Cytidine monophosphate + PGP(i-12:0/i-18:0); enzyme: CDP-diacylglycerol--glycerol-3-phosphate 3-phosphatidyltransferase, mitochondrial (PGS1); EC 2.7.8.5
6. Water + PGP(i-12:0/i-18:0) => PG(i-12:0/i-18:0) + Phosphate; enzyme: Phosphatidylglycerophosphatase and protein-tyrosine phosphatase 1 (PTPMT1)
7. CDP-DG(i-16:0/a-25:0) + PG(i-12:0/i-18:0) => Cytidine monophosphate + CL(i-12:0/i-18:0/i-16:0/a-25:0); enzyme: Cardiolipin synthase (CRLS1)

## Linked pathways
Glycolysis via Dihydroxyacetone phosphate

## Proteins
Phosphatidate cytidylyltransferase 2 (CDS2, O95674); Cardiolipin synthase (CRLS1, Q9UJA2); CDP-diacylglycerol--glycerol-3-phosphate 3-phosphatidyltransferase, mitochondrial (PGS1, Q32NB8); Glycerol-3-phosphate acyltransferase 1, mitochondrial (GPAM, Q9HCL2); Glycerol-3-phosphate dehydrogenase [NAD(+)], cytoplasmic (GPD1, P21695); Phosphatidylglycerophosphatase and protein-tyrosine phosphatase 1 (PTPMT1, Q8WUK0); 1-acyl-sn-glycerol-3-phosphate acyltransferase epsilon (AGPAT5, Q9NUQ2)

## Metabolites
CDP-DG(i-12:0/i-18:0); CDP-DG(i-16:0/a-25:0); CL(i-12:0/i-18:0/i-16:0/a-25:0); Coenzyme A; Cytidine monophosphate; Cytidine triphosphate; Dihydroxyacetone phosphate; Glycerol 3-phosphate; Hydrogen Ion; Isododecanoyl-CoA; Isooctadecanoyl-CoA; LPA(i-12:0/0:0); NAD; NADH; PA(i-12:0/i-18:0); PG(i-12:0/i-18:0); PGP(i-12:0/i-18:0); Phosphate; Pyrophosphate; Water

## Description
Cardiolipin (CL) is an important component of the inner mitochondrial membrane where it constitutes about 20% of the total lipid composition. It is essential for the optimal function of numerous enzymes that are involved in mitochondrial energy metabolism. (Wikipedia) Cardiolipin biosynthesis occurs mainly in the mitochondria, but there also exists an alternative synthesis route for CDP-diacylglycerol that takes place in the endoplasmic reticulum. This second route may supplement this pathway. All membrane-localized enzymes are coloured dark green in the image. First, dihydroxyacetone phosphate (or glycerone phosphate) from glycolysis is used by the cytosolic enzyme glycerol-3-phosphate dehydrogenase [NAD(+)] to synthesize sn-glycerol 3-phosphate. Second, the mitochondrial outer membrane enzyme glycerol-3-phosphate acyltransferase esterifies an acyl-group to the sn-1 position of sn-glycerol 3-phosphate to form 1-acyl-sn-glycerol 3-phosphate (lysophosphatidic acid or LPA). Third, the enzyme 1-acyl-sn-glycerol-3-phosphate acyltransferase converts LPA into phosphatidic acid (PA or 1,2-diacyl-sn-glycerol 3-phosphate) by esterifying an acyl-group to the sn-2 position of the glycerol backbone. PA is then transferred to the inner mitochondrial membrane to continue cardiolipin synthesis. Fourth, magnesium-dependent phosphatidate cytidylyltransferase catalyzes the conversion of PA into CDP-diacylglycerol. Fifth, CDP-diacylglycerol--glycerol-3-phosphate 3-phosphatidyltransferase synthesizes phosphatidylglycerophosphate (PGP). Sixth, phosphatidylglycerophosphatase and protein-tyrosine phosphatase dephosphorylates PGP to form phosphatidylglycerol (PG). Last, cardiolipin synthase catalyzes the synthesis of cardiolipin by transferring a phosphatidyl group from a second CDP-diacylglycerol to PG. It requires a divalent metal cation cofactor. Newly synthesized cardiolipins undergo remodeling, a process carried out by the enzyme tafazzin. A mutated tafazzin gene disrupts this post-synthetic remodeling and causes Barth syndrome (BTHS), an X-linked human disease (PMID: 16973164). BTHS patients seem to lack acyl specificity and consequently, many potential cardiolipin species can exist (PMID: 16226238).

## References
PMID 16678169, PMID 21173190, PMID 22409430, PMID 18238778, PMID 16460752, PMID 24549054, PMID 7772607, PMID 14702039, PMID 17974005